AGORA2 Bacillus cereus VDM021: Biotin metabolism
Organism: Bacillus cereus VDM021
17 reactions and 11 genes.

reaction | equation | compartment | EC | gene rule | PMID
AOXSr: 8-amino-7-oxononanoate synthase | L-alanine + H+ + Pimeloyl-CoA <=> 8-Amino-7-oxononanoate + CO2 + CoA | cytosol | 2.3.1.47 | - | -
AMAOTr: adenosylmethionine-8-amino-7-oxononanoate transaminase | 8-Amino-7-oxononanoate + S-Adenosyl-L-methionine <=> S-Adenosyl-4-methylthio-2-oxobutanoate + 7,8-Diaminononanoate | cytosol | 2.6.1.62 | 1085386.3.1952.peg or 1085386.3.3811.peg or 1085386.3.4726.peg | -
DBTS: dethiobiotin synthase | ATP + CO2 + 7,8-Diaminononanoate => ADP + Dethiobiotin + 3 H+ + phosphate | cytosol | 6.3.3.3 | 1085386.3.4725.peg | -
BTS4: Biotin synthase | S-Adenosyl-L-methionine + Dethiobiotin + Sulfur => Biotin + 5-Deoxyadenosine + H+ + L-methionine | cytosol | 2.8.1.6 | 1085386.3.4721.peg | -
BAAH: Biotin-amide amidohydrolase | Biotin amide + H2O <=> Biotin + Ammonium | cytosol | - | KOY_RS11390 | -
BTNCLi: biotin-carboxyl-carrier-protein:carbon-dioxide ligase (ADP-forming) | Holocarboxylase (biotin covalent bound to Lys residue of apoC) + ATP + Bicarbonate => ADP + Carboxybiotin-carboxyl-carrier protein + H+ + phosphate | cytosol | - | (unknown gene and KOY_RS22115 and KOY_RS22120 and KOY_RS07920) or WP_016132491.1 | -
BTND1: Biotinidase (Biotin) | Biocytin + H2O => Biotin + L-lysine | cytosol | 3.5.1.12 | KOY_RS11390 | -
MALCOAMT: Malonyl-CoA methyltransferase BioC | S-Adenosyl-L-methionine + Malonyl-CoA => S-Adenosyl-L-homocysteine + Malonyl-CoA methyl ester | cytosol | 2.1.1.197 | - | -
MALCOACD: Malonyl-CoA condensation catalyzed by FabH | H+ + Malonyl-[acyl-carrier protein] + Malonyl-CoA methyl ester => 3-ketoglutaryl-ACP methyl ester + CO2 + CoA | cytosol | - | - | -
3OAACPR1: 3-ketoacyl-ACP-reductase (FabG) | 3-ketoglutaryl-ACP methyl ester + H+ + NADPH => 3-hydroxyglutaryl-ACP methyl ester + NADP+ | cytosol | - | - | -
3HACPR1: 3-hydroxyacyl-ACP-dehydratase (FabZ) | 3-hydroxyglutaryl-ACP methyl ester => Enoylglutaryl-ACP methyl ester + H2O | cytosol | - | - | -
EACPR1: Enoyl-ACP-reductase (FabI) | Enoylglutaryl-ACP methyl ester + H+ + NADPH => Glutaryl-ACP methyl ester + NADP+ | cytosol | - | - | -
GACPCD: Glutaryl-ACP condensation catalyzed by FabB or FabF | Glutaryl-ACP methyl ester + H+ + Malonyl-[acyl-carrier protein] => 3-ketopimeloyl-ACP methyl ester + acyl carrier protein + CO2 | cytosol | - | - | -
3OAACPR2: 3-ketoacyl-ACP-reductase (FabG) | 3-ketopimeloyl-ACP methyl ester + H+ + NADPH => 3-hydroxypimeloyl-ACP methyl ester + NADP+ | cytosol | - | - | -
3HACPR2: 3-hydroxyacyl-ACP-dehydratase (FabZ) | 3-hydroxypimeloyl-ACP methyl ester => Enoylpimeloyl-ACP methyl ester + H2O | cytosol | - | - | -
EACPR2: Enoyl-ACP-reductase (FabI) | Enoylpimeloyl-ACP methyl ester + H+ + NADPH => NADP+ + Pimeloyl-ACP methyl ester | cytosol | - | - | -
PMACPME: Cleavage of ester from pimeloyl-ACP methyl ester (BioH) | H2O + Pimeloyl-ACP methyl ester => H+ + methanol + Pimeloyl-ACP | cytosol | 3.1.1.85 | 1085386.3.4723_4.peg | -